Pathway: Lysine degradation - Wolbachia endosymbiont of Drosophila simulans wHa
KEGG pathway wen00310
Organism: Wolbachia endosymbiont of Drosophila simulans wHa (Prokaryotes > Bacteria > Alphaproteobacteria > Wolbachia)
The steps and any description are KEGG's general ones. This genome's genes are matched to them by orthology.
Class: Metabolism > Amino acid metabolism

Reactions:
- [Dihydrolipoyllysine-residue succinyltransferase] S-glutaryldihydrolipoyllysine => Glutaryl-CoA. Glutaryl-CoA + Enzyme N6-(dihydrolipoyl)lysine <=> CoA + [Dihydrolipoyllysine-residue succinyltransferase] S-glutaryldihydrolipoyllysine (R02571, EC 2.3.1.61). Catalysed by 2-oxoglutarate dehydrogenase E2 component (dihydrolipoamide succinyltransferase): sucB (wHa_04330).
- Enzyme N6-(dihydrolipoyl)lysine => Enzyme N6-(lipoyl)lysine. Enzyme N6-(dihydrolipoyl)lysine + NAD+ <=> Enzyme N6-(lipoyl)lysine + NADH + H+ (R07618, EC 1.8.1.4). Catalysed by dihydrolipoyl dehydrogenase: lpdA1 (wHa_05270), lpdA2 (wHa_06370).
